Valine, leucine, and isoleucine metabolism in Helicobacter bilis ATCC 43879
Subsystem of AGORA2 Helicobacter bilis ATCC 43879, a genome-scale metabolic model of Helicobacter bilis ATCC 43879, version 2.01. It holds 21 reactions and 15 genes.
Reactions are grouped by the subsystem they have in other AGORA2 strains.

reaction | equation | compartment | EC | gene rule | PMID
DHAD1: dihydroxy-acid dehydratase (2,3-dihydroxy-3-methylbutanoate) | (R)-2,3-Dihydroxy-3-methylbutanoate => 3-methyl-2-oxobutanoate + H2O | cytoplasm | 4.2.1.9 | 613026.4.1361.peg | -
3MOBS: 3-methyl-2-oxobutanoate synthase | 3-Carboxy-3-hydroxy-4-methylpentanoate + CoA + H+ <=> 3-methyl-2-oxobutanoate + Acetyl-CoA + H2O | cytoplasm | 2.3.3.13, 4.1.3.12 | 613026.4.890.peg | -
VALTA: Valine Transaminase | 2-Oxoglutarate + L-valine <=> 3-methyl-2-oxobutanoate + L-glutamate | cytoplasm | 2.6.1.42, 2.6.1.6 | 613026.4.512_18.peg | -
ILETA: Isoleucine Transaminase | 2-Oxoglutarate + L-isoleucine <=> 3-methyl-2-oxopentanoate + L-glutamate | cytoplasm | 2.6.1.42 | 613026.4.512_18.peg | -
LEUTA: Leucine Transaminase | 2-Oxoglutarate + L-leucine <=> 4-methyl-2-oxopentanoate + L-glutamate | cytoplasm | 2.6.1.42, 2.6.1.6, 2.6.1.67 | 613026.4.512_18.peg | -
IPMD2: (2R,3S)-3-methylmalate:NAD+ oxidoreductase | D-erythro-3-Methylmalate + NAD+ => 2-Oxobutanoate + CO2 + NADH | cytoplasm | - | 613026.4.887.peg | -
ACHBPL: (S)-2-Aceto-2-hydroxybutanoate pyruvate-lyase (carboxylating) | 2-Oxobutanoate + Hydroxy ethyl Thiamin diphosphate <=> (S)-2-Aceto-2-hydroxybutanoate + Thiamine diphosphate | cytoplasm | 2.2.1.6 | 613026.4.118_6.peg or 613026.4.119_7.peg | -
2AHBUTI: (S)-2-Aceto-2-hydroxybutanoate isomerase | (S)-2-Aceto-2-hydroxybutanoate <=> (R)-3-Hydroxy-3-methyl-2-oxopentanoate | cytoplasm | 1.1.1.86, 5.4.99.3 | 613026.4.peg.1037 | -
23DHMPO: (R)-2,3-Dihydroxy-3-methylpentanoate:NADP+ oxidoreductase | (R)-2,3-Dihydroxy-3-methylpentanoate + NADP+ <=> (R)-3-Hydroxy-3-methyl-2-oxopentanoate + H+ + NADPH | cytoplasm | 1.1.1.86 | 613026.4.peg.1037 | -
KARA2: ketol-acid reductoisomerase (2-Acetolactate) | (S)-2-Aceto-2-hydroxybutanoate + H+ + NADPH <=> (R)-2,3-Dihydroxy-3-methylpentanoate + NADP+ | cytoplasm | 1.1.1.86 | 613026.4.1037.peg | -
DHAD2: Dihydroxy-acid dehydratase (2,3-dihydroxy-3-methylpentanoate) | (R)-2,3-Dihydroxy-3-methylpentanoate => 3-methyl-2-oxopentanoate + H2O | cytoplasm | 4.2.1.9 | 613026.4.1361.peg | -
ACLS_a: pyruvatethiamin diphosphate acetaldehydetransferase | H+ + Pyruvate + Thiamine diphosphate => CO2 + Hydroxy ethyl Thiamin diphosphate | cytoplasm | 2.2.1.6 | 613026.4.peg.118 and 613026.4.peg.119 | -
ACLS_b: 2-Acetolactate pyruvate-lyase (carboxylating) | (S)-2-Acetolactate + Thiamine diphosphate <=> Hydroxy ethyl Thiamin diphosphate + Pyruvate | cytoplasm | 2.2.1.6 | 613026.4.118_6.peg or 613026.4.119_7.peg | -
IPMDr: 3-isopropylmalate dehydrogenase (EC 1.1.1.85) | 3-Carboxy-2-hydroxy-4-methylpentanoate + NAD+ <=> 3-Carboxy-4-methyl-2-oxopentanoate + H+ + NADH | cytoplasm | 1.1.1.85 | 613026.4.887.peg | -
OMCDC: 2-Oxo-4-methyl-3-carboxypentanoate decarboxylation | 3-Carboxy-4-methyl-2-oxopentanoate + H+ => 4-methyl-2-oxopentanoate + CO2 | cytoplasm | 1.1.1.85 | - | -
IPPMIa: 3-isopropylmalate dehydratase | 3-Carboxy-2-hydroxy-4-methylpentanoate <=> 2-Isopropylmaleate + H2O | cytoplasm | 4.2.1.33 | 613026.4.718_16.peg or 613026.4.983_15.peg | -
IPPMIb: 2-isopropylmalate hydratase | 2-Isopropylmaleate + H2O <=> 3-Carboxy-3-hydroxy-4-methylpentanoate | cytoplasm | 4.2.1.33 | 613026.4.718_16.peg or 613026.4.983_15.peg | -
KARA1: ketol-acid reductoisomerase (2,3-dihydroxy-3-methylbutanoate) | (R)-2,3-Dihydroxy-3-methylbutanoate + NADP+ <=> (S)-2-Acetolactate + H+ + NADPH | cytoplasm | 1.1.1.86 | 613026.4.1037.peg | -
ALACI: (S)-2-Acetolactate isomerase | (S)-2-Acetolactate <=> 2-Oxo-3-hydroxyisovalerate | cytoplasm | 5.4.99.3, 1.1.1.86 | 613026.4.1037.peg | -
KARA3: ketol-acid reductoisomerase (2,3-dihydroxy-3-methylbutanoate) | (R)-2,3-Dihydroxy-3-methylbutanoate + NADP+ <=> 2-Oxo-3-hydroxyisovalerate + H+ + NADPH | cytoplasm | 1.1.1.86 | 613026.4.1037.peg | -
OCOAT1: 3-oxoacid CoA-transferase (Succinyl-CoA: acetoacetate) | Acetoacetate + Succinyl-CoA => Acetoacetyl-CoA + Succinate | cytoplasm | 2.8.3.5 | 613026.4.peg.487 and 613026.4.peg.488 and 613026.4.peg.489 | -

Genes: 613026.4.peg.1037, 613026.4.890.peg, 613026.4.118_6.peg, 613026.4.119_7.peg, 613026.4.peg.118, 613026.4.peg.119, 613026.4.1037.peg, 613026.4.1361.peg, 613026.4.512_18.peg, 613026.4.887.peg, 613026.4.718_16.peg, 613026.4.983_15.peg, 613026.4.peg.487, 613026.4.peg.488, 613026.4.peg.489